Reactions with no subsystem in Escherichia coli str. K-12 substr. MG1655
Subsystem of iML1515_standlized (Lactobacillus_reuteri_MM41A_GEM), a genome-scale metabolic model of Escherichia coli str. K-12 substr. MG1655. It holds 7 reactions and 13 genes.

- H2O + Phosphonate => Hydrogen + Phosphate in the periplasm. Phosphonate hydrogenase (periplasm), encoded by phoA.
- Glutaredoxin (oxidized) + 2 Reduced glutathione => Glutaredoxin (reduced) + Oxidized glutathione in the cytosol. Glutaredoxin reductase (EC 1.8.4.2), encoded by grxD or grxB or grxC or grxA.
- Protein disulfide isomerase II (oxidized) + 2 Reduced glutathione => Protein disulfide isomerase II (reduced) + Oxidized glutathione in the periplasm. DsbC:glutathione thiotransferase, encoded by dsbC.
- Periplasmic disulfide isomerase/thiol-disulphide oxidase (oxidized) + 2 Reduced glutathione => Periplasmic disulfide isomerase/thiol-disulphide oxidase (reduced) + Oxidized glutathione in the periplasm. DsbG:glutathione thiotransferase, encoded by dsbG.
- Fused thiol:disulfide interchange protein (oxidized) + Reduced thioredoxin => Fused thiol:disulfide interchange protein (reduced) + Oxidized thioredoxin in the cytosol. DsbD reductase, encoded by (trxC and dsbD) or (trxA and dsbD).
- Hydrogen peroxide + H+ + NADH => 2 H2O + NAD+ in the cytosol. NADH peroxidase (EC 1.11.1.1), encoded by ahpF and ahpC.
- S-Adenosyl-L-methionine + Tellurite => S-Adenosyl-L-homocysteine + Methanetelluronate in the cytosol. Tellurite methyltransferase, encoded by tehB.

Genes: phoA, grxD, grxB, grxC, grxA, dsbC, dsbG, trxC, dsbD, trxA, ahpF, ahpC, tehB